L-lysine degradation V in an organism or community that the file does not name
Subsystem of GCA_000156175.1 (dienerlab/2026_strain_course), a genome-scale metabolic model of an organism or community that the file does not name. It holds 5 reactions and 1 gene.

1. glutamine racemase, EC 5.1.1.10, 5.1.1.1
   L-Glutamine ⇌ D-Glutamine  (cytosol)
   Genes: GG692711_1_182

2. serine racemase, EC 5.1.1.10, 5.1.1.1
   L-Serine ⇌ D-Serine  (cytosol)
   Genes: GG692711_1_182

3. ornithine racemase, EC 5.1.1.10, 5.1.1.1
   Ornithine ⇌ D-Ornithine  (cytosol)
   Genes: GG692711_1_182

4. 2-Amino-3-mercaptopropionic acid racemase, EC 5.1.1.10, 5.1.1.1
   L-Cysteine ⇌ D-Cysteine  (cytosol)
   Genes: GG692711_1_182

5. amino-acid racemase, EC 5.1.1.10, 5.1.1.1
   L-Amino acid ⇌ D-Amino acid  (cytosol)
   Genes: GG692711_1_182